Path2Models BMID000000142601: Thiamine metabolism
Organism: Burkholderia pseudomallei BPC006
10 reactions and 14 genes.
The model assigns no subsystems; reactions are grouped by the KEGG pathway of their KEGG reaction, so a group may be only a fragment of its pathway. Arrows are two-way because the pipeline did not curate directions.

1. glycine oxidase, EC 1.4.3.19
   2-iminoacetate <=> glycine  (intracellular)
   Genes: BPC006_I3792
   KEGG R07463

2. L-cysteine:[ThiI] sulfurtransferase, EC 2.8.1.7
   L-cysteine zwitterion + [Enzyme]-cysteine <=> L-alanine zwitterion + [Enzyme]-S-sulfanylcysteine  (intracellular)
   Genes: BPC006_I2697 or BPC006_I2802 or BPC006_II1800 or BPC006_II2824
   KEGG R07460

3. ATP:4-methyl-5-(2-hydroxyethyl)-thiazole 2-phosphotransferase, EC 2.7.1.50
   H(+) + ADP + 4-methyl-5-(2-phosphonatooxyethyl)thiazole(2-) <=> ATP + 5-(2-hydroxyethyl)-4-methylthiazole  (intracellular)
   Genes: BPC006_II1519
   KEGG R04448

4. ATP:4-amino-2-methyl-5-phosphomethylpyrimidine phosphotransferase, EC 2.7.4.7
   2-Methyl-4-amino-5-hydroxymethylpyrimidine diphosphate + ADP <=> ATP + 4-amino-2-methyl-5-phosphonatomethylpyrimidine(2-)  (intracellular)
   Genes: BPC006_I2561 or BPC006_I3195 or BPC006_II1477
   KEGG R04509

5. ATP:4-amino-5-hydroxymethyl-2-methylpyrimidine 5-phosphotransferase, EC 2.7.1.49
   H(+) + ADP + 4-amino-2-methyl-5-phosphonatomethylpyrimidine(2-) <=> ATP + 4-amino-5-hydroxymethyl-2-methylpyrimidine  (intracellular)
   Genes: BPC006_I2561 or BPC006_I3195 or BPC006_II1477
   KEGG R03471

6. R03472
   4-amino-5-hydroxymethyl-2-methylpyrimidine <=> 5-amino-1-(5-phosphonato-D-ribosyl)imidazol-3-ium  (intracellular)
   Genes: BPC006_I1446
   KEGG R03472

7. 2-methyl-4-amino-5-hydroxymethylpyrimidine-diphosphate:4-methyl-5-(2-phosphoethyl)-thiazole 2-methyl-4-aminopyridine-5-methenyltransferase, EC 2.5.1.3
   H(+) + 2-Methyl-4-amino-5-hydroxymethylpyrimidine diphosphate + 4-methyl-5-(2-phosphonatooxyethyl)thiazole(2-) <=> diphosphate(3-) + thiamine(1+) monophosphate(2-)  (intracellular)
   Genes: BPC006_I3789 or BPC006_II2405
   KEGG R03223

8. ATP:thiamin-phosphate phosphotransferase, EC 2.7.4.16
   ATP + thiamine(1+) monophosphate(2-) <=> ADP + Thiamine diphosphate  (intracellular)
   Genes: BPC006_I3525
   KEGG R00617

9. Thiamin diphosphate phosphohydrolase, EC 3.6.1.15
   H2O + Thiamine diphosphate <=> H(+) + thiamine(1+) monophosphate(2-) + phosphate  (intracellular)
   Genes: BPC006_I3525
   KEGG R00615

10. 1-Deoxy-D-xylulose-5-phosphate pyruvate-lyase (carboxylating), EC 2.2.1.7
   H(+) + pyruvate + D-glyceraldehyde 3-phosphate <=> CO(2) + 1-deoxy-D-xylulose 5-phosphate(2-)  (intracellular)
   Genes: BPC006_II2360
   KEGG R05636

Genes: BPC006_I3525, BPC006_I3792, BPC006_I2697, BPC006_I2802, BPC006_II1800, BPC006_II2824, BPC006_I1446, BPC006_II1519, BPC006_I2561, BPC006_I3195, BPC006_II1477, BPC006_I3789, BPC006_II2405, BPC006_II2360